Pathway: Metabolic pathways - Paracoccus pantotrophus (part 3 of 8)
KEGG pathway ppan01100
Organism: Paracoccus pantotrophus (Prokaryotes > Bacteria > Alphaproteobacteria > Paracoccus)
Derived from the reference map by orthology, which does not show that the pathway is active here.

[Entner-Doudoroff pathway, glucose-6P => glyceraldehyde-3P + pyruvate (module M00008, complete in this genome)]
3) 6-Phospho-D-gluconate <=> 2-Dehydro-3-deoxy-6-phospho-D-gluconate. 6-Phospho-D-gluconate <=> 2-Dehydro-3-deoxy-6-phospho-D-gluconate + H2O (R02036, EC 4.2.1.12). Catalysed by phosphogluconate dehydratase: ESD82_13880.
4) 2-Dehydro-3-deoxy-6-phospho-D-gluconate <=> D-Glyceraldehyde 3-phosphate + Pyruvate (R05605, EC 4.1.2.14). Catalysed by 2-dehydro-3-deoxyphosphogluconate aldolase / (4S)-4-hydroxy-2-oxoglutarate aldolase: eda (ESD82_04310).

[Assimilatory sulfate reduction, sulfate => H2S (module M00176, complete in this genome)]
1) Sulfate <=> Adenylyl sulfate. ATP + Sulfate <=> Diphosphate + Adenylyl sulfate (R00529, EC 2.7.7.4). Catalysed by bifunctional enzyme CysN/CysC: cysN (ESD82_02615); sulfate adenylyltransferase subunit 2: cysD (ESD82_02620); sulfate adenylyltransferase: ESD82_13050.
2) Adenylyl sulfate <=> 3'-Phosphoadenylyl sulfate. ATP + Adenylyl sulfate <=> ADP + 3'-Phosphoadenylyl sulfate (R00509, EC 2.7.1.25). Catalysed by bifunctional enzyme CysN/CysC: cysN.
3) 3'-Phosphoadenylyl sulfate <=> Sulfite. Thioredoxin + 3'-Phosphoadenylyl sulfate <=> Thioredoxin disulfide + Sulfite + Adenosine 3',5'-bisphosphate (R02021, EC 1.8.4.8). Catalysed by phosphoadenosine phosphosulfate reductase: ESD82_12795.
4) Sulfite <=> Hydrogen sulfide. Hydrogen sulfide + 3 NADP+ + 3 H2O <=> Sulfite + 3 NADPH + 3 H+ (R00858, EC 1.8.1.2). Catalysed by sulfite reductase (NADPH) flavoprotein alpha-component: ESD82_16000; sulfite reductase (NADPH) hemoprotein beta-component: ESD82_12790.

[Glycine cleavage system (module M00621, complete in this genome)]
1) Glycine + Lipoylprotein <=> [Protein]-S8-aminomethyldihydrolipoyllysine + CO2 (R03425, EC 1.4.4.2). Catalysed by glycine cleavage system P protein (glycine dehydrogenase): gcvP (ESD82_19060).
2) [Protein]-S8-aminomethyldihydrolipoyllysine + Tetrahydrofolate <=> Dihydrolipoylprotein + 5,10-Methylenetetrahydrofolate + Ammonia (R04125, EC 2.1.2.10). Catalysed by glycine cleavage system T protein (aminomethyltransferase): gcvT (ESD82_19070).
3) Dihydrolipoylprotein <=> Lipoylprotein. Dihydrolipoylprotein + NAD+ <=> Lipoylprotein + NADH + H+ (R03815, EC 1.8.1.4). Catalysed by dihydrolipoyl dehydrogenase: lpdA.
4) From the substrate of step 2: Glycine + Tetrahydrofolate <=> Ammonia + 5,10-Methylenetetrahydrofolate. Glycine + Tetrahydrofolate + NAD+ <=> 5,10-Methylenetetrahydrofolate + Ammonia + CO2 + NADH + H+ (R01221, EC 1.4.1.27). Catalysed by glycine cleavage system P protein (glycine dehydrogenase): gcvP; dihydrolipoyl dehydrogenase: lpdA; glycine cleavage system T protein (aminomethyltransferase): gcvT; glycine cleavage system H protein: gcvH (ESD82_19065).

[Catechol ortho-cleavage, catechol => 3-oxoadipate (module M00568, complete in this genome)]
1) Catechol <=> cis,cis-Muconate. Catechol + Oxygen <=> cis,cis-Muconate (R00817, EC 1.13.11.1). Catalysed by catechol 1,2-dioxygenase: catA (ESD82_01825).
2) cis,cis-Muconate <=> (S)-5-Oxo-2,5-dihydrofuran-2-acetate (R06989, EC 5.5.1.1). Catalysed by muconate cycloisomerase: ESD82_01835.
3) (S)-5-Oxo-2,5-dihydrofuran-2-acetate <=> 2-Oxo-2,3-dihydrofuran-5-acetate (R06990, EC 5.3.3.4). Catalysed by muconolactone D-isomerase: catC (ESD82_01830).
4) 2-Oxo-2,3-dihydrofuran-5-acetate <=> 3-Oxoadipate. 2-Oxo-2,3-dihydrofuran-5-acetate + H2O <=> 3-Oxoadipate (R02991, EC 3.1.1.24). Catalysed by 3-oxoadipate enol-lactonase: pcaD (ESD82_01795), pcaD (ESD82_05190).

[Leucine biosynthesis, 2-oxoisovalerate => 2-oxoisocaproate (module M00432, complete in this genome)]
1) 3-Methyl-2-oxobutanoic acid + Acetyl-CoA <=> alpha-Isopropylmalate. alpha-Isopropylmalate + CoA <=> Acetyl-CoA + 3-Methyl-2-oxobutanoic acid + H2O (R01213, EC 2.3.3.13). Catalysed by 2-isopropylmalate synthase: ESD82_04050, ESD82_04685.
2) alpha-Isopropylmalate => (2R,3S)-3-Isopropylmalate. alpha-Isopropylmalate <=> 2-Isopropylmaleate + H2O (R03968, EC 4.2.1.33). Catalysed by 3-isopropylmalate/(R)-2-methylmalate dehydratase large subunit: leuC (ESD82_11650); 3-isopropylmalate/(R)-2-methylmalate dehydratase small subunit: leuD (ESD82_11640). Then: (2R,3S)-3-Isopropylmalate <=> 2-Isopropylmaleate + H2O (R04001, EC 4.2.1.33). Catalysed by 3-isopropylmalate/(R)-2-methylmalate dehydratase large subunit: leuC; 3-isopropylmalate/(R)-2-methylmalate dehydratase small subunit: leuD.
3) (2R,3S)-3-Isopropylmalate <=> 4-Methyl-2-oxopentanoate. (2R,3S)-3-Isopropylmalate + NAD+ <=> (2S)-2-Isopropyl-3-oxosuccinate + NADH + H+ (R04426, EC 1.1.1.85). Catalysed by 3-isopropylmalate dehydrogenase: leuB (ESD82_19600). Then: 4-Methyl-2-oxopentanoate + CO2 <=> (2S)-2-Isopropyl-3-oxosuccinate (R01652). Non-enzymatic.

[Fatty acid biosynthesis, initiation (module M00082, complete in this genome)]
1) Acetyl-CoA <=> Malonyl-CoA. ATP + Acetyl-CoA + HCO3- <=> ADP + Orthophosphate + Malonyl-CoA (R00742, EC 6.4.1.2). Catalysed by acetyl-CoA carboxylase, biotin carboxylase subunit: accC (ESD82_04445), accC (ESD82_20475); acetyl-CoA carboxylase carboxyl transferase subunit alpha: ESD82_18945; acetyl-CoA carboxylase carboxyl transferase subunit beta: ESD82_14015; acetyl-CoA carboxylase biotin carboxyl carrier protein: accB (ESD82_04450).
2) Malonyl-CoA <=> Malonyl-[acyl-carrier protein]. Malonyl-CoA + Acyl-carrier protein <=> CoA + Malonyl-[acyl-carrier protein] (R01626, EC 2.3.1.39). Catalysed by [acyl-carrier-protein] S-malonyltransferase: fabD (ESD82_15595).
3) From the substrate of step 1: Acetyl-CoA <=> Acetyl-[acyl-carrier protein]. Reaction R01624. No gene is listed for this step.
4) Acetyl-[acyl-carrier protein] + Malonyl-[acyl-carrier protein] <=> Acetoacetyl-[acp]. Reaction R04355 (fabB, ESD82_19415, fabF), as in step 1 of module M00083.
- Alternative to steps 3-4: Acetyl-CoA + Malonyl-[acyl-carrier protein] <=> Acetoacetyl-[acp]. Acetyl-CoA + Malonyl-[acyl-carrier protein] <=> Acetoacetyl-[acp] + CoA + CO2 (R10707, EC 2.3.1.180). Catalysed by 3-oxoacyl-[acyl-carrier-protein] synthase III: ESD82_05585.

[dTDP-L-Rha biosynthesis, Glc-1P => dTDP-L-Rha (module M00793, complete in this genome)]
1) D-Glucose 1-phosphate <=> dTDP-glucose. dTTP + D-Glucose 1-phosphate <=> Diphosphate + dTDP-glucose (R02328, EC 2.7.7.24). Catalysed by glucose-1-phosphate thymidylyltransferase: rfbA (ESD82_17575).
2) dTDP-glucose <=> dTDP-4-oxo-6-deoxy-D-glucose. dTDP-glucose <=> dTDP-4-oxo-6-deoxy-D-glucose + H2O (R06513, EC 4.2.1.46). Catalysed by dTDP-glucose 4,6-dehydratase: rfbB (ESD82_17585).
3) dTDP-4-oxo-6-deoxy-D-glucose <=> dTDP-4-dehydro-beta-L-rhamnose (R06514, EC 5.1.3.13). Catalysed by dTDP-4-dehydrorhamnose 3,5-epimerase: rfbC (ESD82_17590).
4) dTDP-4-dehydro-beta-L-rhamnose <=> dTDP-L-rhamnose. dTDP-L-rhamnose + NADP+ <=> dTDP-4-dehydro-beta-L-rhamnose + NADPH + H+ (R02777, EC 1.1.1.133). Catalysed by dTDP-4-dehydrorhamnose reductase: rfbD (ESD82_17580).

[Lipoic acid biosynthesis, plants and bacteria, octanoyl-ACP => dihydrolipoyl-E2/H (module M00881, complete in this genome)]
1) Octanoyl-[acp] <=> [Lipoyl-carrier protein E2]-N6-octanoyl-L-lysine. Octanoyl-[acp] + Lipoyl-carrier protein E2 <=> [Lipoyl-carrier protein E2]-N6-octanoyl-L-lysine + Acyl-carrier protein (R12427, EC 2.3.1.181). Catalysed by lipoyl(octanoyl) transferase: lipB (ESD82_13975).
2) [Lipoyl-carrier protein E2]-N6-octanoyl-L-lysine <=> Enzyme N6-(dihydrolipoyl)lysine. [Lipoyl-carrier protein E2]-N6-octanoyl-L-lysine + [Fe-S] cluster scaffold protein carrying a [4Fe-4S]2+ cluster + 2 S-Adenosyl-L-methionine + 2 Reduced [2Fe-2S] ferredoxin + 8 H+ <=> Enzyme N6-(dihydrolipoyl)lysine + [Fe-S] cluster scaffold protein + 2 Hydrogen sulfide + 4 Fe2+ + 2 L-Methionine + 2 5'-Deoxyadenosine + 2 Oxidized [2Fe-2S] ferredoxin (R12423, EC 2.8.1.8). Catalysed by lipoyl synthase: lipA (ESD82_16505).
3) From the substrate of step 1: Octanoyl-[acp] <=> [Glycine cleavage system H]-N6-octanoyl-L-lysine. Octanoyl-[acp] + Glycine cleavage system H <=> [Glycine cleavage system H]-N6-octanoyl-L-lysine + Acyl-carrier protein (R12428, EC 2.3.1.181). Catalysed by lipoyl(octanoyl) transferase: lipB.
4) [Glycine cleavage system H]-N6-octanoyl-L-lysine <=> Dihydrolipoylprotein. [Glycine cleavage system H]-N6-octanoyl-L-lysine + [Fe-S] cluster scaffold protein carrying a [4Fe-4S]2+ cluster + 2 S-Adenosyl-L-methionine + 2 Reduced [2Fe-2S] ferredoxin + 8 H+ <=> Dihydrolipoylprotein + [Fe-S] cluster scaffold protein + 2 Hydrogen sulfide + 4 Fe2+ + 2 L-Methionine + 2 5'-Deoxyadenosine + 2 Oxidized [2Fe-2S] ferredoxin (R12424, EC 2.8.1.8). Catalysed by lipoyl synthase: lipA.

[Guanine ribonucleotide degradation, GMP => Urate (module M00959, complete in this genome)]
1) GMP <=> Guanosine. GMP + H2O <=> Guanosine + Orthophosphate (R01227, EC 3.1.3.5). Catalysed by 5'/3'-nucleotidase: surE; 5'-nucleotidase / UDP-sugar diphosphatase: ESD82_07390.
2) Guanosine <=> Guanine. Guanosine + Orthophosphate <=> Guanine + alpha-D-Ribose 1-phosphate (R02147, EC 2.4.2.1). Catalysed by purine-nucleoside phosphorylase: ESD82_12110; purine-nucleoside/S-methyl-5'-thioadenosine phosphorylase / adenosine deaminase: pgeF.
3) Guanine <=> Xanthine. Guanine + H2O <=> Xanthine + Ammonia (R01676, EC 3.5.4.3). Catalysed by guanine deaminase: ESD82_02790.
4) Xanthine <=> Urate. Reaction R02103 (xdhA, xdhB), as in step 7 of module M00958.

[GDP-L-Col biosynthesis, GDP-Man => GDP-L-Col (module M01017, complete in this genome)]
1) GDP-mannose <=> GDP-4-dehydro-6-deoxy-D-mannose. GDP-mannose <=> GDP-4-dehydro-6-deoxy-D-mannose + H2O (R00888, EC 4.2.1.47). Catalysed by GDPmannose 4,6-dehydratase: gmd (ESD82_04580).
2) GDP-4-dehydro-6-deoxy-D-mannose <=> GDP-4-dehydro-3,6-dideoxy-alpha-D-mannose. GDP-4-dehydro-6-deoxy-D-mannose + L-Glutamate <=> GDP-4-dehydro-3,6-dideoxy-alpha-D-mannose + 2-Oxoglutarate + Ammonia (R11409, EC 4.2.1.168). Catalysed by GDP-4-dehydro-6-deoxy-alpha-D-mannose 3-dehydratase: ESD82_04570.
3) GDP-4-dehydro-3,6-dideoxy-alpha-D-mannose <=> GDP-beta-L-colitose. GDP-beta-L-colitose + NAD+ <=> GDP-4-dehydro-3,6-dideoxy-alpha-D-mannose + NADH + H+ (R10420, EC 1.1.1.356). Catalysed by GDP-L-colitose synthase: ESD82_04575. Alternatively: GDP-beta-L-colitose + NADP+ <=> GDP-4-dehydro-3,6-dideoxy-alpha-D-mannose + NADPH + H+ (R10421, EC 1.1.1.356). Catalysed by GDP-L-colitose synthase: ESD82_04575.

[Serine biosynthesis, glycerate-3P => serine (module M00020, complete in this genome)]
1) 3-Phospho-D-glycerate <=> 3-Phosphonooxypyruvate. 3-Phospho-D-glycerate + NAD+ <=> 3-Phosphonooxypyruvate + NADH + H+ (R01513, EC 1.1.1.95). Catalysed by D-3-phosphoglycerate dehydrogenase / 2-oxoglutarate reductase: ESD82_07615, ESD82_14230, ESD82_17810.
2) 3-Phosphonooxypyruvate <=> O-Phospho-L-serine. O-Phospho-L-serine + 2-Oxoglutarate <=> 3-Phosphonooxypyruvate + L-Glutamate (R04173, EC 2.6.1.52). Catalysed by phosphoserine aminotransferase: ESD82_17815.
3) O-Phospho-L-serine <=> L-Serine. O-Phospho-L-serine + H2O <=> L-Serine + Orthophosphate (R00582, EC 3.1.3.3). Catalysed by phosphoserine phosphatase: serB (ESD82_17820).

[Proline biosynthesis, glutamate => proline (module M00015, complete in this genome)]
1) L-Glutamate <=> L-Glutamyl 5-phosphate. ATP + L-Glutamate <=> ADP + L-Glutamyl 5-phosphate (R00239, EC 2.7.2.11). Catalysed by glutamate 5-kinase: ESD82_04085.
2) L-Glutamyl 5-phosphate <=> L-Glutamate 5-semialdehyde. L-Glutamate 5-semialdehyde + Orthophosphate + NADP+ <=> L-Glutamyl 5-phosphate + NADPH + H+ (R03313, EC 1.2.1.41). Catalysed by glutamate-5-semialdehyde dehydrogenase: ESD82_06810.
3) L-Glutamate 5-semialdehyde <=> (S)-1-Pyrroline-5-carboxylate. L-Glutamate 5-semialdehyde <=> (S)-1-Pyrroline-5-carboxylate + H2O (R03314). Non-enzymatic.
4) (S)-1-Pyrroline-5-carboxylate <=> L-Proline. L-Proline + NADP+ <=> (S)-1-Pyrroline-5-carboxylate + NADPH + H+ (R01251, EC 1.5.1.2). Catalysed by pyrroline-5-carboxylate reductase: ESD82_06545, ESD82_09205, ESD82_13095, ESD82_15310.

[Betaine biosynthesis, choline => betaine (module M00555, complete in this genome)]
1) Choline <=> Betaine aldehyde. Choline + Acceptor <=> Betaine aldehyde + Reduced acceptor (R01025, EC 1.1.99.1). Catalysed by choline dehydrogenase: betA (ESD82_05770), ESD82_15305.
2) Betaine aldehyde <=> Betaine. Betaine aldehyde + NAD+ + H2O <=> Betaine + NADH + 2 H+ (R02565, EC 1.2.1.8). Catalysed by betaine-aldehyde dehydrogenase: betB (ESD82_05775), ESD82_08880. Alternatively: Betaine aldehyde + NADP+ + H2O <=> Betaine + NADPH + 2 H+ (R02566, EC 1.2.1.8). Catalysed by betaine-aldehyde dehydrogenase: betB, ESD82_08880.

[Assimilatory nitrate reduction, nitrate => ammonia (module M00531, complete in this genome)]
1) Nitrate <=> Nitrite. Reaction R00798 (ESD82_03010, narH, narI, napA), as in step 1 of module M00529.
2) Nitrite <=> Ammonia. Ammonia + 3 NAD+ + 2 H2O <=> Nitrite + 3 NADH + 3 H+ (R00787, EC 1.7.1.4). Catalysed by nitrite reductase [NAD(P)H] small subunit: nirD (ESD82_02325); nitrite reductase [NAD(P)H] large subunit: ESD82_02320. Alternatively: Ammonia + 3 NADP+ + 2 H2O <=> Nitrite + 3 NADPH + 3 H+ (R00789, EC 1.7.1.4). Catalysed by nitrite reductase [NAD(P)H] small subunit: nirD; nitrite reductase [NAD(P)H] large subunit: ESD82_02320.

[Phosphatidylcholine (PC) biosynthesis, PE => PC (module M00091, complete in this genome)]
1) Phosphatidylethanolamine <=> Phosphatidyl-N-methylethanolamine. S-Adenosyl-L-methionine + Phosphatidylethanolamine <=> S-Adenosyl-L-homocysteine + Phosphatidyl-N-methylethanolamine (R02056, EC 2.1.1.17). Catalysed by phosphatidylethanolamine/phosphatidyl-N-methylethanolamine N-methyltransferase: ESD82_09610.
2) Phosphatidyl-N-methylethanolamine <=> Phosphatidyl-N-dimethylethanolamine. S-Adenosyl-L-methionine + Phosphatidyl-N-methylethanolamine <=> S-Adenosyl-L-homocysteine + Phosphatidyl-N-dimethylethanolamine (R03424, EC 2.1.1.71). Catalysed by phosphatidylethanolamine/phosphatidyl-N-methylethanolamine N-methyltransferase: ESD82_09610.
3) Phosphatidyl-N-dimethylethanolamine <=> Phosphatidylcholine. S-Adenosyl-L-methionine + Phosphatidyl-N-dimethylethanolamine <=> S-Adenosyl-L-homocysteine + Phosphatidylcholine (R01320, EC 2.1.1.71). Catalysed by phosphatidylethanolamine/phosphatidyl-N-methylethanolamine N-methyltransferase: ESD82_09610.

[Phosphatidylethanolamine (PE) biosynthesis, PA => PS => PE (module M00093, complete in this genome)]
1) Phosphatidate <=> CDP-diacylglycerol. CTP + Phosphatidate <=> Diphosphate + CDP-diacylglycerol (R01799, EC 2.7.7.41). Catalysed by phosphatidate cytidylyltransferase: ESD82_00260, ESD82_03575.
2) CDP-diacylglycerol <=> Phosphatidylserine. CDP-diacylglycerol + L-Serine <=> CMP + Phosphatidylserine (R01800, EC 2.7.8.8). Catalysed by CDP-diacylglycerol---serine O-phosphatidyltransferase: pssA (ESD82_09615).
3) Phosphatidylserine <=> Phosphatidylethanolamine. Phosphatidylserine <=> Phosphatidylethanolamine + CO2 (R02055, EC 4.1.1.65). Catalysed by phosphatidylserine decarboxylase: ESD82_09620.

[Arginine biosynthesis, ornithine => arginine (module M00844, complete in this genome)]
1) Carbamoyl phosphate + L-Ornithine <=> L-Citrulline. Carbamoyl phosphate + L-Ornithine <=> Orthophosphate + L-Citrulline (R01398, EC 2.1.3.3). Catalysed by ornithine carbamoyltransferase: argF (ESD82_17390).
2) L-Citrulline + L-Aspartate <=> N-(L-Arginino)succinate. ATP + L-Citrulline + L-Aspartate <=> AMP + Diphosphate + N-(L-Arginino)succinate (R01954, EC 6.3.4.5). Catalysed by argininosuccinate synthase: ESD82_11990.
3) N-(L-Arginino)succinate <=> L-Arginine + Fumarate. N-(L-Arginino)succinate <=> Fumarate + L-Arginine (R01086, EC 4.3.2.1). Catalysed by argininosuccinate lyase: argH (ESD82_17285).

[GDP-Man biosynthesis, Fru-6P => GDP-Man (module M01000, complete in this genome)]
1) D-Fructose 6-phosphate <=> D-Mannose 6-phosphate. D-Mannose 6-phosphate <=> D-Fructose 6-phosphate (R00772, EC 5.3.1.8). Catalysed by mannose-1-phosphate guanylyltransferase / mannose-6-phosphate isomerase: ESD82_04725.
2) D-Mannose 6-phosphate <=> D-Mannose 1-phosphate (R01818, EC 5.4.2.8). Catalysed by phosphomannomutase: ESD82_10010.
3) D-Mannose 1-phosphate <=> GDP-mannose. GTP + D-Mannose 1-phosphate <=> Diphosphate + GDP-mannose (R00885, EC 2.7.7.13). Catalysed by mannose-1-phosphate guanylyltransferase / mannose-6-phosphate isomerase: ESD82_04725.

[Cysteine biosynthesis, serine => cysteine (module M00021, complete in this genome)]
1) L-Serine <=> O-Acetyl-L-serine. L-Serine + Acetyl-CoA <=> O-Acetyl-L-serine + CoA (R00586, EC 2.3.1.30). Catalysed by serine O-acetyltransferase: ESD82_04555, cysE (ESD82_07405).
2) O-Acetyl-L-serine + Hydrogen sulfide <=> L-Cysteine. O-Acetyl-L-serine + Hydrogen sulfide <=> L-Cysteine + Acetate (R00897, EC 2.5.1.47). Catalysed by cysteine synthase: ESD82_06480, ESD82_20645.

[Polyamine biosynthesis, arginine => ornithine => putrescine (module M00134, complete in this genome)]
1) L-Arginine <=> L-Ornithine. L-Arginine + H2O <=> L-Ornithine + Urea (R00551, EC 3.5.3.1). Catalysed by arginase: rocF (ESD82_17430).
2) L-Ornithine <=> Putrescine. L-Ornithine <=> Putrescine + CO2 (R00670, EC 4.1.1.17). Catalysed by ornithine decarboxylase: ESD82_18850.

[Glutathione biosynthesis, glutamate => glutathione (module M00118, complete in this genome)]
1) L-Glutamate <=> gamma-L-Glutamyl-L-cysteine. ATP + L-Glutamate + L-Cysteine <=> ADP + Orthophosphate + gamma-L-Glutamyl-L-cysteine (R00894, EC 6.3.2.2). Catalysed by glutamate---cysteine ligase: ESD82_07205; glutamate---cysteine ligase / carboxylate-amine ligase: ESD82_01700.
2) gamma-L-Glutamyl-L-cysteine <=> Glutathione. ATP + gamma-L-Glutamyl-L-cysteine + Glycine <=> ADP + Orthophosphate + Glutathione (R00497, EC 6.3.2.3). Catalysed by glutathione synthase: gshB (ESD82_02910).

[Phosphate acetyltransferase-acetate kinase pathway, acetyl-CoA => acetate (module M00579, complete in this genome)]
1) Acetyl-CoA <=> Acetyl phosphate. Acetyl-CoA + Orthophosphate <=> CoA + Acetyl phosphate (R00230, EC 2.3.1.8). Catalysed by phosphate acetyltransferase: ESD82_00520, ESD82_03145.
2) Acetyl phosphate <=> Acetate. ATP + Acetate <=> ADP + Acetyl phosphate (R00315, EC 2.7.2.1). Catalysed by acetate kinase: ESD82_03150.

[CAM (Crassulacean acid metabolism), dark (module M00168, complete in this genome)]
1) Phosphoenolpyruvate + CO2 <=> Oxaloacetate. Orthophosphate + Oxaloacetate <=> H2O + Phosphoenolpyruvate + CO2 (R00345, EC 4.1.1.31). Catalysed by phosphoenolpyruvate carboxylase: ESD82_07650.
2) Oxaloacetate <=> (S)-Malate. (S)-Malate + NAD+ <=> Oxaloacetate + NADH + H+ (R00342, EC 1.1.1.37). Catalysed by malate dehydrogenase: mdh (ESD82_12310).

[CAM (Crassulacean acid metabolism), light (module M00169, complete in this genome)]
1) (S)-Malate <=> Pyruvate + CO2. (S)-Malate + NADP+ <=> Pyruvate + CO2 + NADPH + H+ (R00216, EC 1.1.1.40). Catalysed by malate dehydrogenase (oxaloacetate-decarboxylating)(NADP+): ESD82_12960, ESD82_17675.
2) Pyruvate <=> Phosphoenolpyruvate. ATP + Pyruvate + Orthophosphate <=> AMP + Phosphoenolpyruvate + Diphosphate (R00206, EC 2.7.9.1). Catalysed by pyruvate, orthophosphate dikinase: ESD82_12205.

[Proline degradation, proline => glutamate (module M00970, complete in this genome)]
1) L-Proline <=> (S)-1-Pyrroline-5-carboxylate. L-Proline + Quinone <=> (S)-1-Pyrroline-5-carboxylate + Hydroquinone (R01253, EC 1.5.5.2). Catalysed by RHH-type transcriptional regulator, proline utilization regulon repressor / proline dehydrogenase / delta 1-pyrroline-5-carboxylate dehydrogenase: putA (ESD82_15530).
2) (S)-1-Pyrroline-5-carboxylate <=> L-Glutamate 5-semialdehyde. L-Glutamate 5-semialdehyde <=> (S)-1-Pyrroline-5-carboxylate + H2O (R03314). Non-enzymatic.
3) L-Glutamate 5-semialdehyde <=> L-Glutamate. L-Glutamate 5-semialdehyde + NADP+ + H2O <=> L-Glutamate + NADPH + H+ (R13148, EC 1.2.1.88). Catalysed by RHH-type transcriptional regulator, proline utilization regulon repressor / proline dehydrogenase / delta 1-pyrroline-5-carboxylate dehydrogenase: putA.

[UDP-Galf biosynthesis, UDP-Glc => UDP-Galf (module M01004, complete in this genome)]
1) UDP-glucose <=> UDP-alpha-D-galactose (R00291, EC 5.1.3.2). Catalysed by UDP-glucose 4-epimerase: ESD82_05140, ESD82_12160, galE (ESD82_18730).
2) UDP-alpha-D-galactose <=> UDP-alpha-D-galactofuranose (R00505, EC 5.4.99.9). Catalysed by UDP-galactopyranose mutase: ESD82_08110, ESD82_09685.

[beta-Oxidation (module M00087, partly present)]
1) Palmitoyl-CoA <=> trans-Hexadec-2-enoyl-CoA. Palmitoyl-CoA + FAD <=> trans-Hexadec-2-enoyl-CoA + FADH2 (R01279, EC 1.3.8.7). Catalysed by acyl-CoA dehydrogenase: ESD82_10170.
2) trans-Hexadec-2-enoyl-CoA <=> (S)-3-Hydroxyhexadecanoyl-CoA. (S)-3-Hydroxyhexadecanoyl-CoA <=> trans-Hexadec-2-enoyl-CoA + H2O (R04738, EC 4.2.1.17). Catalysed by 3-hydroxyacyl-CoA dehydrogenase / enoyl-CoA hydratase / 3-hydroxybutyryl-CoA epimerase: ESD82_07335.
3) (S)-3-Hydroxyhexadecanoyl-CoA <=> 3-Oxopalmitoyl-CoA. (S)-3-Hydroxyhexadecanoyl-CoA + NAD+ <=> 3-Oxopalmitoyl-CoA + NADH + H+ (R04737, EC 1.1.1.35). Catalysed by 3-hydroxyacyl-CoA dehydrogenase / enoyl-CoA hydratase / 3-hydroxybutyryl-CoA epimerase: ESD82_07335; 3-hydroxyacyl-CoA dehydrogenase: ESD82_07060, ESD82_09545, ESD82_10360.
4) 3-Oxopalmitoyl-CoA <=> Tetradecanoyl-CoA + Acetyl-CoA. Reaction R03991. No gene is listed for this step.
5) Tetradecanoyl-CoA <=> trans-Tetradec-2-enoyl-CoA. Tetradecanoyl-CoA + FAD <=> trans-Tetradec-2-enoyl-CoA + FADH2 (R03990, EC 1.3.8.7). Catalysed by acyl-CoA dehydrogenase: ESD82_10170.
6) trans-Tetradec-2-enoyl-CoA <=> (S)-3-Hydroxytetradecanoyl-CoA. (S)-3-Hydroxytetradecanoyl-CoA <=> trans-Tetradec-2-enoyl-CoA + H2O (R04740, EC 4.2.1.17). Catalysed by 3-hydroxyacyl-CoA dehydrogenase / enoyl-CoA hydratase / 3-hydroxybutyryl-CoA epimerase: ESD82_07335.
7) (S)-3-Hydroxytetradecanoyl-CoA <=> 3-Oxotetradecanoyl-CoA. (S)-3-Hydroxytetradecanoyl-CoA + NAD+ <=> 3-Oxotetradecanoyl-CoA + NADH (R04739, EC 1.1.1.35). Catalysed by 3-hydroxyacyl-CoA dehydrogenase / enoyl-CoA hydratase / 3-hydroxybutyryl-CoA epimerase: ESD82_07335; 3-hydroxyacyl-CoA dehydrogenase: ESD82_07060, ESD82_09545, ESD82_10360.
8) 3-Oxotetradecanoyl-CoA <=> Lauroyl-CoA + Acetyl-CoA. Reaction R03858. No gene is listed for this step.
9) Lauroyl-CoA <=> 2-trans-Dodecenoyl-CoA. Lauroyl-CoA + FAD <=> 2-trans-Dodecenoyl-CoA + FADH2 (R03857, EC 1.3.8.7). Catalysed by acyl-CoA dehydrogenase: ESD82_10170.
10) 2-trans-Dodecenoyl-CoA <=> (S)-3-Hydroxydodecanoyl-CoA. (S)-3-Hydroxydodecanoyl-CoA <=> 2-trans-Dodecenoyl-CoA + H2O (R04170, EC 4.2.1.17). Catalysed by 3-hydroxyacyl-CoA dehydrogenase / enoyl-CoA hydratase / 3-hydroxybutyryl-CoA epimerase: ESD82_07335.
11) (S)-3-Hydroxydodecanoyl-CoA <=> 3-Oxododecanoyl-CoA. (S)-3-Hydroxydodecanoyl-CoA + NAD+ <=> 3-Oxododecanoyl-CoA + NADH + H+ (R04741, EC 1.1.1.35). Catalysed by 3-hydroxyacyl-CoA dehydrogenase / enoyl-CoA hydratase / 3-hydroxybutyryl-CoA epimerase: ESD82_07335; 3-hydroxyacyl-CoA dehydrogenase: ESD82_07060, ESD82_09545, ESD82_10360.
12) 3-Oxododecanoyl-CoA <=> Decanoyl-CoA + Acetyl-CoA. Reaction R04742. No gene is listed for this step.
13) Decanoyl-CoA <=> trans-Dec-2-enoyl-CoA. Decanoyl-CoA + FAD <=> trans-Dec-2-enoyl-CoA + FADH2 (R04754, EC 1.3.8.7). Catalysed by acyl-CoA dehydrogenase: ESD82_10170.
14) trans-Dec-2-enoyl-CoA <=> (S)-Hydroxydecanoyl-CoA. (S)-Hydroxydecanoyl-CoA <=> trans-Dec-2-enoyl-CoA + H2O (R04744, EC 4.2.1.17). Catalysed by 3-hydroxyacyl-CoA dehydrogenase / enoyl-CoA hydratase / 3-hydroxybutyryl-CoA epimerase: ESD82_07335.
15) (S)-Hydroxydecanoyl-CoA <=> 3-Oxodecanoyl-CoA. (S)-Hydroxydecanoyl-CoA + NAD+ <=> 3-Oxodecanoyl-CoA + NADH + H+ (R04743, EC 1.1.1.35). Catalysed by 3-hydroxyacyl-CoA dehydrogenase: ESD82_07060, ESD82_09545, ESD82_10360.
16) 3-Oxodecanoyl-CoA <=> Octanoyl-CoA + Acetyl-CoA. Reaction R03778. No gene is listed for this step.
17) Octanoyl-CoA <=> trans-Oct-2-enoyl-CoA. Octanoyl-CoA + FAD <=> trans-Oct-2-enoyl-CoA + FADH2 (R03777, EC 1.3.8.7). Catalysed by acyl-CoA dehydrogenase: ESD82_10170.
18) trans-Oct-2-enoyl-CoA <=> (S)-3-Hydroxyoctanoyl-CoA. (S)-3-Hydroxyoctanoyl-CoA <=> trans-Oct-2-enoyl-CoA + H2O (R04746, EC 4.2.1.17). Catalysed by 3-hydroxyacyl-CoA dehydrogenase / enoyl-CoA hydratase / 3-hydroxybutyryl-CoA epimerase: ESD82_07335.
19) (S)-3-Hydroxyoctanoyl-CoA <=> 3-Oxooctanoyl-CoA. (S)-3-Hydroxyoctanoyl-CoA + NAD+ <=> 3-Oxooctanoyl-CoA + NADH + H+ (R04745, EC 1.1.1.35). Catalysed by 3-hydroxyacyl-CoA dehydrogenase / enoyl-CoA hydratase / 3-hydroxybutyryl-CoA epimerase: ESD82_07335; 3-hydroxyacyl-CoA dehydrogenase: ESD82_07060, ESD82_09545, ESD82_10360.
20) 3-Oxooctanoyl-CoA <=> Hexanoyl-CoA + Acetyl-CoA. Reaction R04747. No gene is listed for this step.
21) Hexanoyl-CoA <=> trans-Hex-2-enoyl-CoA. Hexanoyl-CoA + FAD <=> trans-Hex-2-enoyl-CoA + FADH2 (R04751, EC 1.3.8.1, 1.3.8.7). Catalysed by butyryl-CoA dehydrogenase: ESD82_00110, ESD82_07960; acyl-CoA dehydrogenase: ESD82_10170.
22) trans-Hex-2-enoyl-CoA <=> (S)-Hydroxyhexanoyl-CoA. (S)-Hydroxyhexanoyl-CoA <=> trans-Hex-2-enoyl-CoA + H2O (R04749, EC 4.2.1.17). Catalysed by 3-hydroxyacyl-CoA dehydrogenase / enoyl-CoA hydratase / 3-hydroxybutyryl-CoA epimerase: ESD82_07335.
23) (S)-Hydroxyhexanoyl-CoA <=> 3-Oxohexanoyl-CoA. (S)-Hydroxyhexanoyl-CoA + NAD+ <=> 3-Oxohexanoyl-CoA + NADH + H+ (R04748, EC 1.1.1.35). Catalysed by 3-hydroxyacyl-CoA dehydrogenase / enoyl-CoA hydratase / 3-hydroxybutyryl-CoA epimerase: ESD82_07335; 3-hydroxyacyl-CoA dehydrogenase: ESD82_07060, ESD82_09545, ESD82_10360.
24) 3-Oxohexanoyl-CoA <=> Butanoyl-CoA + Acetyl-CoA. Acetyl-CoA + Butanoyl-CoA <=> CoA + 3-Oxohexanoyl-CoA (R01177, EC 2.3.1.9). Catalysed by acetyl-CoA C-acetyltransferase: ESD82_00115, ESD82_07330, ESD82_09930, ESD82_10370, ESD82_10765, ESD82_17305.
25) Butanoyl-CoA <=> Crotonoyl-CoA. Butanoyl-CoA + FAD <=> FADH2 + Crotonoyl-CoA (R01175, EC 1.3.8.1, 1.3.8.7). Catalysed by butyryl-CoA dehydrogenase: ESD82_00110, ESD82_07960; acyl-CoA dehydrogenase: ESD82_10170.
26) Crotonoyl-CoA <=> (S)-3-Hydroxybutanoyl-CoA. (S)-3-Hydroxybutanoyl-CoA <=> Crotonoyl-CoA + H2O (R03026, EC 4.2.1.150, 4.2.1.17). Catalysed by short-chain-enoyl-CoA hydratase: ESD82_06865; 3-hydroxyacyl-CoA dehydrogenase / enoyl-CoA hydratase / 3-hydroxybutyryl-CoA epimerase: ESD82_07335.
27) (S)-3-Hydroxybutanoyl-CoA <=> Acetoacetyl-CoA. (S)-3-Hydroxybutanoyl-CoA + NAD+ <=> Acetoacetyl-CoA + NADH + H+ (R01975, EC 1.1.1.35). Catalysed by 3-hydroxyacyl-CoA dehydrogenase / enoyl-CoA hydratase / 3-hydroxybutyryl-CoA epimerase: ESD82_07335; 3-hydroxyacyl-CoA dehydrogenase: ESD82_07060, ESD82_09545, ESD82_10360.
28) Acetoacetyl-CoA <=> Acetyl-CoA. Reaction R00238 (ESD82_00115, ESD82_07330, ESD82_09930, ESD82_10370, ESD82_10765, ESD82_17305), as in step 1 of module M00373.

[Citrate cycle (TCA cycle, Krebs cycle) (module M00009, partly present)]
1) Acetyl-CoA + Oxaloacetate <=> Citrate. Reaction R00351 (gltA), as in step 1 of module M00010.
2) Citrate <=> Isocitrate. Reaction R01325 (acnA), as in step 2 of module M00010. Then: Reaction R01900 (acnA), as in step 2 of module M00010. Alternatively: Reaction R01324 (acnA), as in step 2 of module M00010.
3) Isocitrate <=> 2-Oxoglutarate. Reaction R01899 (ESD82_00610), as in step 3 of module M00010. Then: Reaction R00268 (ESD82_00610), as in step 3 of module M00010. Alternatively: Reaction R00267 (ESD82_00610), as in step 3 of module M00010.
4) 2-Oxoglutarate + Enzyme N6-(lipoyl)lysine => [Dihydrolipoyllysine-residue succinyltransferase] S-succinyldihydrolipoyllysine. 2-Oxoglutarate + Thiamin diphosphate <=> 3-Carboxy-1-hydroxypropyl-ThPP + CO2 (R00621, EC 1.2.4.2). Catalysed by 2-oxoglutarate dehydrogenase E1 component: ESD82_12275. Then: 3-Carboxy-1-hydroxypropyl-ThPP + Enzyme N6-(lipoyl)lysine <=> [Dihydrolipoyllysine-residue succinyltransferase] S-succinyldihydrolipoyllysine + Thiamin diphosphate (R03316, EC 1.2.4.2). Catalysed by 2-oxoglutarate dehydrogenase E1 component: ESD82_12275. Alternatively: 2-Oxoglutarate + Enzyme N6-(lipoyl)lysine <=> [Dihydrolipoyllysine-residue succinyltransferase] S-succinyldihydrolipoyllysine + CO2 (R01700, EC 1.2.4.2). Catalysed by 2-oxoglutarate dehydrogenase E1 component: ESD82_12275.
5) [Dihydrolipoyllysine-residue succinyltransferase] S-succinyldihydrolipoyllysine => Succinyl-CoA + Enzyme N6-(dihydrolipoyl)lysine. Reaction R02570. No gene is listed for this step.
6) Enzyme N6-(dihydrolipoyl)lysine <=> Enzyme N6-(lipoyl)lysine. Reaction R07618 (lpdA), as in step 4 of module M00036.
7) Succinyl-CoA <=> Succinate. ATP + Succinate + CoA <=> ADP + Orthophosphate + Succinyl-CoA (R00405, EC 6.2.1.5). Catalysed by succinyl-CoA synthetase alpha subunit: sucD (ESD82_12285); succinyl-CoA synthetase beta subunit: sucC (ESD82_12295). Alternatively: Succinyl-CoA + Acetate <=> Acetyl-CoA + Succinate (R10343, EC 2.8.3.18). Catalysed by succinyl-CoA:acetate CoA-transferase: ESD82_06045.
8) Succinate <=> Fumarate. Quinone + Succinate <=> Hydroquinone + Fumarate (R02164, EC 1.3.5.1). Catalysed by succinate dehydrogenase flavoprotein subunit: ESD82_12350; succinate dehydrogenase iron-sulfur subunit: ESD82_12365; succinate dehydrogenase cytochrome b subunit: sdhC (ESD82_12340); succinate dehydrogenase membrane anchor subunit: sdhD (ESD82_12345).
9) Fumarate <=> (S)-Malate. (S)-Malate <=> Fumarate + H2O (R01082, EC 4.2.1.2). Catalysed by fumarate hydratase, class I: ESD82_15280; fumarate hydratase, class II: fumC (ESD82_05830).
10) (S)-Malate <=> Oxaloacetate. Reaction R00342 (mdh), as in step 2 of module M00168.

[Methylaspartate cycle (module M00740, partly present)]
1) Oxaloacetate + Acetyl-CoA <=> Citrate. Reaction R00351 (gltA), as in step 1 of module M00010.
2) Citrate <=> cis-Aconitate. Reaction R01325 (acnA), as in step 2 of module M00010.
3) cis-Aconitate <=> Isocitrate. Reaction R01900 (acnA), as in step 2 of module M00010.
4) Isocitrate <=> Oxalosuccinate. Reaction R01899 (ESD82_00610), as in step 3 of module M00010.
5) Oxalosuccinate <=> 2-Oxoglutarate. Reaction R00268 (ESD82_00610), as in step 3 of module M00010.
6) 2-Oxoglutarate <=> L-Glutamate. L-Glutamate + NADP+ + H2O <=> 2-Oxoglutarate + Ammonia + NADPH + H+ (R00248, EC 1.4.1.13, 1.4.1.4). Catalysed by glutamate dehydrogenase (NADP+): ESD82_06430; glutamate synthase (NADPH) large chain: gltB (ESD82_11935); glutamate synthase (NADPH) small chain: ESD82_11945.
7) L-Glutamate <=> L-threo-3-Methylaspartate. L-threo-3-Methylaspartate <=> L-Glutamate (R00262, EC 5.4.99.1). Catalysed by methylaspartate mutase sigma subunit: ESD82_15265; methylaspartate mutase epsilon subunit: ESD82_15270.
8) L-threo-3-Methylaspartate <=> Mesaconate. L-threo-3-Methylaspartate <=> Mesaconate + Ammonia (R03696, EC 4.3.1.2). Catalysed by methylaspartate ammonia-lyase: ESD82_15275.
9) Mesaconate <=> 2-Methylfumaryl-CoA. Reaction R10904. No gene is listed for this step.
10) 2-Methylfumaryl-CoA <=> L-erythro-3-Methylmalyl-CoA. Reaction R05076 (ESD82_12335), as in step 8 of module M00373.
11) L-erythro-3-Methylmalyl-CoA <=> Glyoxylate. Reaction R00934 (ESD82_17880), as in step 9 of module M00373.
12) Glyoxylate + Acetyl-CoA <=> L-Malyl-CoA. Reaction R00473 (ESD82_17880), as in step 10 of module M00373.
13) L-Malyl-CoA <=> (S)-Malate. Reaction R10612 (ESD82_12320), as in step 11 of module M00373.
14) (S)-Malate <=> Oxaloacetate. Reaction R00342 (mdh), as in step 2 of module M00168.

[3-Hydroxypropionate bi-cycle (module M00376, partly present)]
1) Acetyl-CoA <=> Malonyl-CoA. Reaction R00742 (accC, ESD82_18945, ESD82_14015, accB), as in step 1 of module M00082.
2) Malonyl-CoA <=> 3-Oxopropanoate. Reaction R00740. No gene is listed for this step.
3) 3-Oxopropanoate <=> 3-Hydroxypropanoate. Reaction R09289. No gene is listed for this step.
4) 3-Hydroxypropanoate <=> 3-Hydroxypropionyl-CoA. Reaction R09286. No gene is listed for this step.
5) 3-Hydroxypropionyl-CoA <=> Propenoyl-CoA. 3-Hydroxypropionyl-CoA <=> Propenoyl-CoA + H2O (R03045, EC 4.2.1.17). Catalysed by 3-hydroxyacyl-CoA dehydrogenase / enoyl-CoA hydratase / 3-hydroxybutyryl-CoA epimerase: ESD82_07335.
6) Propenoyl-CoA <=> Propanoyl-CoA. Reaction R00919. No gene is listed for this step.
7) Propanoyl-CoA <=> (S)-Methylmalonyl-CoA. Reaction R01859 (ESD82_01950, ESD82_01975), as in step 12 of module M00373.
8) (S)-Methylmalonyl-CoA <=> (R)-Methylmalonyl-CoA. Reaction R02765 (mce), as in step 13 of module M00373.
9) (R)-Methylmalonyl-CoA <=> Succinyl-CoA. Reaction R00833 (scpA), as in step 14 of module M00373.
10) Succinyl-CoA <=> Succinate. Reaction R00406. No gene is listed for this step.
11) Succinate <=> Fumarate. Reaction R02164 (ESD82_12350, ESD82_12365, sdhC, sdhD), as in step 8 of module M00009.
12) Fumarate <=> (S)-Malate. Reaction R01082 (ESD82_15280, fumC), as in step 9 of module M00009.
13) (S)-Malate <=> L-Malyl-CoA. Reaction R00406. No gene is listed for this step.
14) L-Malyl-CoA <=> Acetyl-CoA + Glyoxylate. Reaction R00473 (ESD82_17880), as in step 10 of module M00373.
15) From the product of step 6: Propanoyl-CoA <=> L-erythro-3-Methylmalyl-CoA. Reaction R00934 (ESD82_17880), as in step 9 of module M00373.
16) L-erythro-3-Methylmalyl-CoA <=> 2-Methylfumaryl-CoA. Reaction R05076 (ESD82_12335), as in step 8 of module M00373.
17) 2-Methylfumaryl-CoA <=> 3-Methylfumaryl-CoA. Reaction R09283. No gene is listed for this step.
18) 3-Methylfumaryl-CoA <=> (3S)-Citramalyl-CoA. Reaction R09282. No gene is listed for this step.
19) (3S)-Citramalyl-CoA <=> Acetyl-CoA + Pyruvate (R00237, EC 4.1.3.25). Catalysed by malyl-CoA/(S)-citramalyl-CoA lyase: ESD82_17880.

[Tetrahydrofolate biosynthesis, GTP => THF (module M00126, partly present)]
1) GTP <=> Formamidopyrimidine nucleoside triphosphate. Reaction R00428 (ESD82_05985), as in step 1 of module M00988.
2) Formamidopyrimidine nucleoside triphosphate <=> 2,5-Diaminopyrimidine nucleoside triphosphate. Reaction R05046 (ESD82_05985), as in step 2 of module M00988.
3) 2,5-Diaminopyrimidine nucleoside triphosphate <=> 2,5-Diamino-6-(5'-triphosphoryl-3',4'-trihydroxy-2'-oxopentyl)-amino-4-oxopyrimidine. Reaction R05048 (ESD82_05985), as in step 3 of module M00988.
4) 2,5-Diamino-6-(5'-triphosphoryl-3',4'-trihydroxy-2'-oxopentyl)-amino-4-oxopyrimidine <=> 7,8-Dihydroneopterin 3'-triphosphate. Reaction R04639 (ESD82_05985), as in step 4 of module M00988.
